One subsystem of Nostoc_sp__PCC_7107_net_KBase_model (jackmeersman/ComputationalBiologyResearch), a genome-scale metabolic model of Nostoc sp. PCC 7107: 11 reactions and 11 genes.
The model file names no subsystems; reactions are grouped by the subsystem or pathway that their identifiers have in BiGG, VMH, KEGG or MetaCyc, so a group may be only a fragment of its pathway.

1. ATP:pantothenate 4'-phosphotransferase, EC 2.7.1.33
   ATP + PAN <-> ADP + H+ + 4-phosphopantothenate  (cytosol_0)
   Genes: kb|g.26316.CDS.4056

2. 4 Phosphopantothenate L cysteine ligase, EC 6.3.2.5
   CTP + L-Cysteine + 4-phosphopantothenate -> PPi + CMP + 2 H+ + (R)-4'-Phosphopantothenoyl-L-cysteine  (cytosol_0)
   Genes: kb|g.26316.CDS.983

3. N-[(R)-4'-Phosphopantothenoyl]-L-cysteine carboxy-lyase, EC 4.1.1.36
   H+ + (R)-4'-Phosphopantothenoyl-L-cysteine -> CO2 + Phosphopantetheine  (cytosol_0)
   Genes: (kb|g.26316.CDS.983) and (kb|g.26316.CDS.983)

4. ATP:pantetheine-4'-phosphate adenylyltransferase, EC 2.7.7.3
   ATP + Phosphopantetheine <-> PPi + Dephospho-CoA  (cytosol_0)
   Genes: ((kb|g.26316.CDS.173)) or ((kb|g.26316.CDS.1969))

5. ATP:dephospho-CoA 3'-phosphotransferase, EC 2.7.1.24
   ATP + Dephospho-CoA -> ADP + CoA + H+  (cytosol_0)
   Genes: kb|g.26316.CDS.4539 or kb|g.26316.CDS.415

6. 4 Phosphopantothenate L cysteine ligase, EC 6.3.2.5, 6.3.2.51
   ATP + L-Cysteine + 4-phosphopantothenate -> PPi + AMP + 2 H+ + (R)-4'-Phosphopantothenoyl-L-cysteine  (cytosol_0)
   Genes: kb|g.26316.CDS.983

7. Pantoate NADP 2 oxidoreductase, EC 1.1.1.169
   NADP + Pantoate <-> NADPH + H+ + 2-Dehydropantoate  (cytosol_0)
   Genes: ((kb|g.26316.CDS.916)) or ((kb|g.26316.CDS.1976)) or ((kb|g.26316.CDS.1976))

8. 5 10 Methylenetetrahydrofolate 3 methyl 2 oxobutanoate hydroxymethyltransferase, EC 2.1.2.11
   H2O + 3-Methyl-2-oxobutanoate + 5-10-Methylenetetrahydrofolate <-> Tetrahydrofolate + 2-Dehydropantoate  (cytosol_0)
   Genes: ((kb|g.26316.CDS.1675)) or ((kb|g.26316.CDS.5565))

9. 2,3-Dihydroxy-3-methylbutanoate:NADP+ oxidoreductase (isomerizing), EC 1.1.1.86
   NADPH + H+ + ALCTT <-> NADP + 2,3-Dihydroxy-isovalerate  (cytosol_0)
   Genes: ((kb|g.26316.CDS.916)) or ((kb|g.26316.CDS.916))

10. 2,3-Dihydroxy-3-methylbutanoate hydro-lyase, EC 4.2.1.9
   2,3-Dihydroxy-isovalerate -> H2O + 3-Methyl-2-oxobutanoate  (cytosol_0)
   Genes: kb|g.26316.CDS.1908

11. CoA:apo-[acyl-carrier-protein] pantetheinephosphotransferase, EC 2.7.8.-, 2.7.8.7
   CoA + apo-ACP -> ACP + Adenosine 3-5-bisphosphate  (cytosol_0)
   Genes: unknown gene

Genes: kb|g.26316.CDS.983, kb|g.26316.CDS.1908, kb|g.26316.CDS.4539, kb|g.26316.CDS.415, kb|g.26316.CDS.173, kb|g.26316.CDS.1969, kb|g.26316.CDS.4056, kb|g.26316.CDS.916, kb|g.26316.CDS.1976, kb|g.26316.CDS.1675, kb|g.26316.CDS.5565

Subsystem: Pantothenate and CoA biosynthesis